AGORA2 Streptococcus agalactiae STIR CD 14: Glycolysis/gluconeogenesis
Organism: Streptococcus agalactiae STIR CD 14
32 reactions and 48 genes.

1. 6-phospho-beta-glucosidase, EC 3.2.1.86
   Water + Salicin 6-phosphate -> 2-(Hydroxymethyl)phenol + D-Glucose 6-phosphate  (cytosol)
   Genes: WP_017647794.1 or WP_000989485.1 or SAG0124_RS115745 or SAG0124_RS120295

2. alpha-D-Glucose 6-phosphate ketol-isomerase, EC 5.3.1.9
   D-Glucose 6-phosphate <-> beta-D-glucose 6-phosphate  (cytosol)
   Genes: WP_017647757.1 or SAG0124_RS118600

3. beta-D-Glucose 6-phosphate ketol-isomerase, EC 5.3.1.9
   beta-D-glucose 6-phosphate <-> D-Fructose 6-phosphate  (cytosol)
   Genes: SAG0124_RS118600 or WP_017647757.1

4. Phosphofructokinase, EC 2.7.1.11
   ATP + D-Fructose 6-phosphate -> ADP + D-Fructose 1,6-bisphosphate + proton  (cytosol)
   Genes: 1154848.3.974_22.peg

5. Fructose-Bisphosphate Aldolase, EC 4.1.2.13
   D-Fructose 1,6-bisphosphate <-> Dihydroxyacetone phosphate + Glyceraldehyde 3-phosphate  (cytosol)
   Genes: 1154848.3.418_5.peg

6. Triose-Phosphate Isomerase, EC 5.3.1.1
   Dihydroxyacetone phosphate <-> Glyceraldehyde 3-phosphate  (cytosol)
   Genes: 1154848.3.1123_45.peg

7. glyceraldehyde-3-phosphate dehydrogenase (NADP+) irreversible
   Glyceraldehyde 3-phosphate + Water + Nicotinamide adenine dinucleotide phosphate -> 3-Phospho-D-glycerate + 2 proton + Nicotinamide adenine dinucleotide phosphate - reduced  (cytosol)
   Genes: SAG0124_RS115900

8. Phosphoglycerate Kinase, EC 2.7.2.3
   3-Phospho-D-glycerate + ATP <-> 3-Phospho-D-glyceroyl phosphate + ADP  (cytosol)
   Genes: 1154848.3.617_30.peg

9. Glyceraldehyde-3-Phosphate Dehydrogenase, EC 1.2.1.12, 1.2.1.59
   Glyceraldehyde 3-phosphate + Nicotinamide adenine dinucleotide + hydrogenphosphate <-> 3-Phospho-D-glyceroyl phosphate + proton + Nicotinamide adenine dinucleotide - reduced  (cytosol)

10. D-Glyceraldehyde-3-phosphate:NADP+ oxidoreductase(phosphorylating), EC 1.2.1.13, 1.2.1.59
   Glyceraldehyde 3-phosphate + Nicotinamide adenine dinucleotide phosphate + hydrogenphosphate <-> 3-Phospho-D-glyceroyl phosphate + proton + Nicotinamide adenine dinucleotide phosphate - reduced  (cytosol)
   Genes: 1154848.3.1064_12.peg

11. Phosphoglycerate Mutase, EC 5.4.2.1, 5.4.2.11, 5.4.2.12
   D-Glycerate 2-phosphate <-> 3-Phospho-D-glycerate  (cytosol)
   Genes: 1154848.3.1122_33.peg

12. Fructose-Bisphosphatase, EC 3.1.3.11
   D-Fructose 1,6-bisphosphate + Water -> D-Fructose 6-phosphate + hydrogenphosphate  (cytosol)
   Genes: 1154848.3.1416_9.peg

13. Glucose-6-Phosphate Isomerase, EC 5.3.1.9
   D-Glucose 6-phosphate <-> D-Fructose 6-phosphate  (cytosol)
   Genes: 1154848.3.499_27.peg

14. Phosphoglucomutase, EC 5.4.2.2, 5.4.2.5, 5.4.2.8
   D-Glucose 1-phosphate <-> D-Glucose 6-phosphate  (cytosol)
   Genes: WP_001106852.1 or WP_000222544.1 or SAG0124_RS120465

15. Salicin 6 phosphate glucohydrolase, EC 3.2.1.86
   Water + Salicin 6-phosphate -> 2-(Hydroxymethyl)phenol + beta-D-glucose 6-phosphate  (cytosol)
   Genes: (SAG0124_RS120295 or WP_017647794.1 or WP_000989485.1 or SAG0124_RS115745) or (SAG0124_RS120295 or WP_000989485.1 or WP_017647794.1 or SAG0124_RS115745)

16. Arbutin 6-phosphate glucohydrolase, EC 3.2.1.86
   Arbutin 6-phosphate + Water -> D-Glucose 6-phosphate + Hydroquinone  (cytosol)
   Genes: WP_000989485.1 or WP_017647794.1 or SAG0124_RS115745 or SAG0124_RS120295

17. Arbutin 6-phosphate glucohydrolase, EC 3.2.1.86
   Arbutin 6-phosphate + Water -> beta-D-glucose 6-phosphate + Hydroquinone  (cytosol)
   Genes: (WP_000989485.1 or WP_017647794.1 or SAG0124_RS115745 or SAG0124_RS120295) or (WP_000989485.1 or WP_017647794.1 or SAG0124_RS115745 or SAG0124_RS120295)

18. Acetyl Coenzyme A Synthetase, EC 6.2.1.1
   Acetate + ATP + Coenzyme A -> Acetyl-CoA + AMP + Diphosphate  (cytosol)

19. pyruvate dehydrogenase (dihydrolipoamide) reversible, EC 2.3.1.12
   S-Acetyldihydrolipoamide + Coenzyme A <-> Acetyl-CoA + dihydrolipoamide  (cytosol)
   Genes: SAG0124_RS116175

20. pyruvate dehydrogenase (dihydrolipoamide dehydrogenase), EC 1.8.1.4
   dihydrolipoamide + Nicotinamide adenine dinucleotide -> proton + lipoamide + Nicotinamide adenine dinucleotide - reduced  (cytosol)
   Genes: SAG0124_RS116180 or SAG0124_RS113905

21. alcohol dehydrogenase (ethanol), EC 1.1.1.1, 1.1.1.71
   Ethanol + Nicotinamide adenine dinucleotide <-> Acetaldehyde + proton + Nicotinamide adenine dinucleotide - reduced  (cytosol)
   Genes: (QOR44_RS07990 or SAG0124_RS116665 or SAG0124_RS116660) or (SAG0124_RS116665 or QOR44_RS07990 or SAG0124_RS116660)

22. 6-phospho-beta-glucosidase, EC 3.2.1.86
   6-Phospho-beta-D-glucosyl-(1,4)-D-glucose + Water -> D-Glucose 6-phosphate + D-glucose  (cytosol)
   Genes: (SAG0124_RS120295 or WP_017647794.1 or WP_000989485.1 or SAG0124_RS115745) or (SAG0124_RS120295 or SAG0124_RS115745 or WP_000989485.1 or WP_017647794.1)

23. aldose 1-epimerase (glucose), reversible, EC 5.1.3.3
   beta D-glucose <-> D-glucose  (cytosol)
   Genes: WP_000119700.1 or SAG0124_RS114645 or SAG0124_RS114640

24. Hexokinase (D-Glucose:ATP), EC 2.7.1.1, 2.7.1.2
   ATP + D-glucose -> ADP + D-Glucose 6-phosphate + proton  (cytosol)
   Genes: WP_000038546.1 or SAG0124_RS114465

25. Enolase, EC 4.2.1.11
   D-Glycerate 2-phosphate <-> Water + Phosphoenolpyruvate  (cytosol)
   Genes: 1154848.3.1465_3.peg

26. Pyruvate Kinase, EC 2.7.1.40
   ADP + proton + Phosphoenolpyruvate -> ATP + Pyruvate  (cytosol)
   Genes: 1154848.3.973_36.peg

27. L-Lactate Dehydrogenase, EC 1.1.1.27
   L-lactate + Nicotinamide adenine dinucleotide <-> proton + Nicotinamide adenine dinucleotide - reduced + Pyruvate  (cytosol)
   Genes: (WP_000197055.1 or SAG0124_RS116420 or SAG0124_RS118985 or QOR44_RS04470) or (QOR44_RS04470 or SAG0124_RS118985 or WP_000197055.1 or SAG0124_RS116420)

28. Pyruvate,phosphate dikinase., EC 2.7.9.1
   ATP + hydrogenphosphate + Pyruvate -> AMP + proton + Phosphoenolpyruvate + Diphosphate  (cytosol)
   Genes: SAG0124_RS112880 or WP_000448264.1

29. fructose-1-phosphate kinase, EC 2.7.1.56
   ATP + D-Fructose 1-phosphate -> ADP + D-Fructose 1,6-bisphosphate + proton  (cytosol)
   Genes: ((WP_000640758.1 or SAG0124_RS114965) and (WP_000604245.1 or SAG0124_RS117535)) or (WP_000136464.1 or SAG0124_RS114660)

30. glucose-1-phosphate adenylyltransferase, EC 2.7.7.27
   ATP + D-Glucose 1-phosphate + proton -> ADP alpha-D-glucoside(2-) + Diphosphate  (cytosol)
   Genes: SAG0124_RS116050 and (SAG0124_RS116045 or WP_000787290.1)

31. ATPD-glucose 6-phosphotransferase, EC 2.7.1.1
   ATP + beta D-glucose -> ADP + beta-D-glucose 6-phosphate + proton  (cytosol)
   Genes: WP_000038546.1 or SAG0124_RS114465

32. Phosphofructokinase, EC 2.7.1.11
   ATP + D-Tagatose 6-phosphate -> ADP + proton + D-Tagatose 1,6-biphosphate  (cytosol)
   Genes: ((WP_000640758.1 or SAG0124_RS114965) and (WP_000604245.1 or SAG0124_RS117535)) or SAG0124_RS116335 or SAG0124_RS117740 or (SAG0124_RS114660 or WP_000136464.1)

Genes: WP_017647794.1, WP_000989485.1, SAG0124_RS115745, SAG0124_RS120295, QOR44_RS07990, SAG0124_RS116665, SAG0124_RS116660, SAG0124_RS115900, 1154848.3.1465_3.peg, 1154848.3.418_5.peg, 1154848.3.1416_9.peg, WP_000640758.1, SAG0124_RS114965, WP_000604245.1, SAG0124_RS117535, WP_000136464.1, SAG0124_RS114660, WP_017647757.1, SAG0124_RS118600, WP_000119700.1, SAG0124_RS114645, SAG0124_RS114640, 1154848.3.1064_12.peg, SAG0124_RS116050, SAG0124_RS116045, WP_000787290.1, WP_000038546.1, SAG0124_RS114465, WP_000197055.1, SAG0124_RS116420, SAG0124_RS118985, QOR44_RS04470, SAG0124_RS116175, SAG0124_RS116180, SAG0124_RS113905, 1154848.3.974_22.peg, SAG0124_RS116335, SAG0124_RS117740, 1154848.3.499_27.peg, 1154848.3.617_30.peg, 1154848.3.1122_33.peg, WP_001106852.1, WP_000222544.1, SAG0124_RS120465, SAG0124_RS112880, WP_000448264.1, 1154848.3.973_36.peg, 1154848.3.1123_45.peg